Morganella_morganii_subsp_morganii_KT (opencobra/cobratoolbox): Cholesterol metabolism
Organism: Morganella morganii
4 reactions and 3 genes.

1. dimethylallyltranstransferase (DMATT), EC 2.5.1.1
   Dimethylallyl diphosphate + Isopentenyl diphosphate => Diphosphate + Geranyl diphosphate  (cytosol)
   Genes: (g.24411.CDS.1913 or g.24411.CDS.654) and g.24411.CDS.1913 and g.24411.CDS.1913 and unknown gene

2. geranyltranstransferase (GRTT), EC 2.5.1.10
   Isopentenyl diphosphate + Geranyl diphosphate => Diphosphate + Farnesyl diphosphate  (cytosol)
   Genes: (unknown gene and (g.24411.CDS.654 or g.24411.CDS.1913) and g.24411.CDS.1913 and g.24411.CDS.1913) or g.24411.CDS.1913

3. farnesyltranstransferase (FRTT), EC 2.5.1.29
   Isopentenyl diphosphate + Farnesyl diphosphate => Diphosphate + 2-trans,6-trans,10-trans-geranylgeranyl diphosphate(3-)  (cytosol)
   Genes: g.24411.CDS.1913 or g.24411.CDS.654

4. farnesyltranstransferase (trans,trans,cis-geranylgeranyl diphosphate-generating) (FT), EC 2.5.1.-
   Isopentenyl diphosphate + Farnesyl diphosphate => Diphosphate + trans,trans,cis-Geranylgeranyl diphosphate  (cytosol)
   Genes: g.24411.CDS.2163